A KEGG organism pathway
Organism: Dehalococcoides mccartyi CG5 (Prokaryotes > Bacteria > Chloroflexota > Dehalococcoides)
Derived from the reference map by orthology, which does not show that the pathway is active here.

Reaction sequence 1
1. Cob(II)yrinate a,c diamide => Adenosyl cobyrinate a,c diamide. 2 ATP + 2 Cob(II)yrinate a,c diamide + [Reduced NADPH---hemoprotein reductase] <=> 2 Triphosphate + 2 Adenosyl cobyrinate a,c diamide + [Oxidized NADPH---hemoprotein reductase] (R12184, EC 2.5.1.17). Catalysed by cob(I)alamin adenosyltransferase: X794_01020, X794_04800, X794_05105.
2. Adenosyl cobyrinate a,c diamide => Adenosyl cobyrinate hexaamide. Adenosyl cobyrinate a,c diamide + 4 L-Glutamine + 4 ATP + 4 H2O <=> Adenosyl cobyrinate hexaamide + 4 L-Glutamate + 4 Orthophosphate + 4 ADP (R05225, EC 6.3.5.10). Catalysed by adenosylcobyric acid synthase: X794_04035.
3. Adenosyl cobyrinate hexaamide => Adenosyl cobinamide. ATP + Adenosyl cobyrinate hexaamide + (R)-1-Aminopropan-2-ol <=> ADP + Orthophosphate + Adenosyl cobinamide (R07302, EC 6.3.1.10). Catalysed by adenosylcobinamide-phosphate synthase: X794_01025, X794_02660, X794_04795.
4. Adenosyl cobinamide => Adenosyl cobinamide phosphate. Adenosyl cobinamide + ATP <=> Adenosyl cobinamide phosphate + ADP (R05221, EC 2.7.1.156). Catalysed by adenosylcobinamide kinase / adenosylcobinamide-phosphate guanylyltransferase: X794_02695. Alternatively: Adenosyl cobinamide + GTP <=> Adenosyl cobinamide phosphate + GDP (R06558, EC 2.7.1.156). Catalysed by adenosylcobinamide kinase / adenosylcobinamide-phosphate guanylyltransferase: X794_02695.
* Alternative to steps 3-4: Adenosyl cobyrinate hexaamide => Adenosyl cobinamide phosphate. Adenosyl cobyrinate hexaamide + D-1-Aminopropan-2-ol O-phosphate + ATP <=> Adenosyl cobinamide phosphate + ADP + Orthophosphate (R06529, EC 6.3.1.10). Catalysed by adenosylcobinamide-phosphate synthase: X794_01025, X794_02660, X794_04795.
5. Adenosyl cobinamide phosphate => Adenosine-GDP-cobinamide. Adenosyl cobinamide phosphate + GTP <=> Adenosine-GDP-cobinamide + Diphosphate (R05222, EC 2.7.7.62). Catalysed by adenosylcobinamide kinase / adenosylcobinamide-phosphate guanylyltransferase: X794_02695.
6. New starting compound: Dimethylbenzimidazole => N1-(5-Phospho-alpha-D-ribosyl)-5,6-dimethylbenzimidazole. Nicotinate D-ribonucleotide + Dimethylbenzimidazole <=> Nicotinate + N1-(5-Phospho-alpha-D-ribosyl)-5,6-dimethylbenzimidazole + H+ (R04148, EC 2.4.2.21). Catalysed by nicotinate-nucleotide--dimethylbenzimidazole phosphoribosyltransferase: X794_02680.
7. N1-(5-Phospho-alpha-D-ribosyl)-5,6-dimethylbenzimidazole => alpha-Ribazole. N1-(5-Phospho-alpha-D-ribosyl)-5,6-dimethylbenzimidazole + H2O <=> alpha-Ribazole + Orthophosphate (R04594, EC 3.1.3.73). Catalysed by alpha-ribazole phosphatase: X794_02690.
8. Adenosine-GDP-cobinamide + alpha-Ribazole => Cobamide coenzyme. Cobamide coenzyme + GMP <=> Adenosine-GDP-cobinamide + alpha-Ribazole (R05223, EC 2.7.8.26). Catalysed by adenosylcobinamide-GDP ribazoletransferase: X794_02685.

Reaction sequence 2
1. UMP <=> UDP. ATP + UMP <=> ADP + UDP (R00158, EC 2.7.4.22). Catalysed by uridylate kinase: pyrH (X794_01305).
2. UDP <=> UTP. ATP + UDP <=> ADP + UTP (R00156, EC 2.7.4.6). Catalysed by nucleoside-diphosphate kinase: X794_01400.
3. UTP => CTP. ATP + UTP + Ammonia <=> ADP + Orthophosphate + CTP (R00571, EC 6.3.4.2). Catalysed by CTP synthase: pyrG (X794_06040). Alternatively: ATP + UTP + L-Glutamine + H2O <=> ADP + Orthophosphate + CTP + L-Glutamate (R00573, EC 6.3.4.2). Catalysed by CTP synthase: pyrG.
4. CTP <=> CDP. ATP + CDP <=> ADP + CTP (R00570, EC 2.7.4.6). Catalysed by nucleoside-diphosphate kinase: X794_01400.

Reaction sequence 3
1. L-Aspartate => Iminoaspartate. L-Aspartate + Oxygen <=> Iminoaspartate + Hydrogen peroxide (R00481, EC 1.4.3.16). Catalysed by L-aspartate oxidase: X794_05900.
2. Iminoaspartate => Quinolinate. Quinolinate + 2 H2O + Orthophosphate <=> Iminoaspartate + Glycerone phosphate (R04292, EC 2.5.1.72). Catalysed by quinolinate synthase: X794_07215.
3. Quinolinate => Nicotinate D-ribonucleotide. Nicotinate D-ribonucleotide + Diphosphate + CO2 <=> Quinolinate + 5-Phospho-alpha-D-ribose 1-diphosphate (R03348, EC 2.4.2.19). Catalysed by nicotinate-nucleotide pyrophosphorylase (carboxylating): X794_05895.
4. Nicotinate D-ribonucleotide => Deamino-NAD+. ATP + Nicotinate D-ribonucleotide <=> Diphosphate + Deamino-NAD+ (R03005, EC 2.7.7.18). Catalysed by nicotinate-nucleotide adenylyltransferase: X794_00015.
5. Deamino-NAD+ => NAD+. ATP + Deamino-NAD+ + L-Glutamine + H2O <=> AMP + Diphosphate + NAD+ + L-Glutamate (R00257, EC 6.3.5.1). Catalysed by NAD+ synthase (glutamine-hydrolysing): X794_04715.

Reaction sequence 4
1. Pantothenate => D-4'-Phosphopantothenate. ATP + Pantothenate <=> ADP + D-4'-Phosphopantothenate (R03018, EC 2.7.1.33). Catalysed by type III pantothenate kinase: X794_01565.
2. D-4'-Phosphopantothenate => (R)-4'-Phosphopantothenoyl-L-cysteine. CTP + D-4'-Phosphopantothenate + L-Cysteine <=> CMP + Diphosphate + (R)-4'-Phosphopantothenoyl-L-cysteine (R04231, EC 6.3.2.5). Catalysed by phosphopantothenoylcysteine decarboxylase / phosphopantothenate---cysteine ligase: X794_01570.
3. (R)-4'-Phosphopantothenoyl-L-cysteine => Pantetheine 4'-phosphate. (R)-4'-Phosphopantothenoyl-L-cysteine <=> Pantetheine 4'-phosphate + CO2 (R03269, EC 4.1.1.36). Catalysed by phosphopantothenoylcysteine decarboxylase / phosphopantothenate---cysteine ligase: X794_01570.
4. Pantetheine 4'-phosphate => Dephospho-CoA. ATP + Pantetheine 4'-phosphate <=> Diphosphate + Dephospho-CoA (R03035, EC 2.7.7.3). Catalysed by pantetheine-phosphate adenylyltransferase: X794_00805.
5. Dephospho-CoA => CoA. ATP + Dephospho-CoA <=> ADP + CoA (R00130, EC 2.7.1.24). Catalysed by dephospho-CoA kinase: X794_05600.

Reaction sequence 5
1. IMP => N6-(1,2-Dicarboxyethyl)-AMP. GTP + IMP + L-Aspartate <=> GDP + Orthophosphate + N6-(1,2-Dicarboxyethyl)-AMP (R01135, EC 6.3.4.4). Catalysed by adenylosuccinate synthase: X794_04240.
2. N6-(1,2-Dicarboxyethyl)-AMP => AMP. N6-(1,2-Dicarboxyethyl)-AMP <=> Fumarate + AMP (R01083, EC 4.3.2.2). Catalysed by adenylosuccinate lyase: X794_03715.
3. AMP => ADP. ATP + AMP <=> 2 ADP (R00127, EC 2.7.4.3). Catalysed by adenylate kinase: X794_01895.
4. ADP => ATP. ATP + NDP <=> ADP + Nucleoside triphosphate (R00331, EC 2.7.4.6). Catalysed by nucleoside-diphosphate kinase: X794_01400.

Reaction sequence 6
1. Tetrahydrofolate => 5,10-Methylenetetrahydrofolate. 5,10-Methylenetetrahydrofolate + Glycine + H2O <=> Tetrahydrofolate + L-Serine (R00945, EC 2.1.2.1). Catalysed by glycine hydroxymethyltransferase: glyA (X794_01605).
2. 5,10-Methylenetetrahydrofolate <=> 5,10-Methenyltetrahydrofolate. 5,10-Methylenetetrahydrofolate + NADP+ <=> 5,10-Methenyltetrahydrofolate + NADPH (R01220, EC 1.5.1.5). Catalysed by methylenetetrahydrofolate dehydrogenase (NADP+) / methenyltetrahydrofolate cyclohydrolase: X794_02735.
3. 5,10-Methenyltetrahydrofolate <=> 10-Formyltetrahydrofolate. 5,10-Methenyltetrahydrofolate + H2O <=> 10-Formyltetrahydrofolate + H+ (R01655, EC 3.5.4.9). Catalysed by methylenetetrahydrofolate dehydrogenase (NADP+) / methenyltetrahydrofolate cyclohydrolase: X794_02735.
4. 10-Formyltetrahydrofolate => Tetrahydrofolate. Tetrahydrofolate + Formate + ATP <=> ADP + Orthophosphate + 10-Formyltetrahydrofolate (R00943, EC 6.3.4.3). Catalysed by formate--tetrahydrofolate ligase: X794_02750.

Reaction sequence 7 (genes listed for only part of it)
1. GTP => 2,5-Diamino-6-(5-phospho-D-ribosylamino)pyrimidin-4(3H)-one. GTP + 4 H2O <=> Formate + 2,5-Diamino-6-(5-phospho-D-ribosylamino)pyrimidin-4(3H)-one + 2 Orthophosphate (R00425, EC 3.5.4.25). Catalysed by 3,4-dihydroxy 2-butanone 4-phosphate synthase / GTP cyclohydrolase II: X794_04935.
2. 2,5-Diamino-6-(5-phospho-D-ribosylamino)pyrimidin-4(3H)-one => 5-Amino-6-(5'-phosphoribosylamino)uracil. 2,5-Diamino-6-(5-phospho-D-ribosylamino)pyrimidin-4(3H)-one + H2O <=> 5-Amino-6-(5'-phosphoribosylamino)uracil + Ammonia (R03459, EC 3.5.4.26). Catalysed by diaminohydroxyphosphoribosylaminopyrimidine deaminase / 5-amino-6-(5-phosphoribosylamino)uracil reductase: X794_04945.
3. 5-Amino-6-(5'-phosphoribosylamino)uracil => 5-Amino-6-(5'-phospho-D-ribitylamino)uracil. 5-Amino-6-(5'-phospho-D-ribitylamino)uracil + NADP+ <=> 5-Amino-6-(5'-phosphoribosylamino)uracil + NADPH + H+ (R03458, EC 1.1.1.193). Catalysed by diaminohydroxyphosphoribosylaminopyrimidine deaminase / 5-amino-6-(5-phosphoribosylamino)uracil reductase: X794_04945.
4. 5-Amino-6-(5'-phospho-D-ribitylamino)uracil => 5-Amino-6-(1-D-ribitylamino)uracil. Reaction R07280. No gene is listed for this step.
5. New starting compound: D-Ribulose 5-phosphate => L-3,4-Dihydroxybutan-2-one 4-phosphate. D-Ribulose 5-phosphate <=> L-3,4-Dihydroxybutan-2-one 4-phosphate + Formate (R07281, EC 4.1.99.12). Catalysed by 3,4-dihydroxy 2-butanone 4-phosphate synthase / GTP cyclohydrolase II: X794_04935.
6. 5-Amino-6-(1-D-ribitylamino)uracil + L-3,4-Dihydroxybutan-2-one 4-phosphate => 6,7-Dimethyl-8-(D-ribityl)lumazine. 5-Amino-6-(1-D-ribitylamino)uracil + L-3,4-Dihydroxybutan-2-one 4-phosphate <=> 6,7-Dimethyl-8-(D-ribityl)lumazine + 2 H2O + Orthophosphate (R04457, EC 2.5.1.78). Catalysed by 6,7-dimethyl-8-ribityllumazine synthase: ribH (X794_04930).
7. 6,7-Dimethyl-8-(D-ribityl)lumazine => Riboflavin. 2 6,7-Dimethyl-8-(D-ribityl)lumazine <=> Riboflavin + 5-Amino-6-(1-D-ribitylamino)uracil (R00066, EC 2.5.1.9). Catalysed by riboflavin synthase: X794_04940.
8. Riboflavin => FMN. ATP + Riboflavin <=> ADP + FMN (R00549, EC 2.7.1.26). Catalysed by riboflavin kinase / FMN adenylyltransferase: X794_02420.
9. FMN => FAD. ATP + FMN <=> Diphosphate + FAD (R00161, EC 2.7.7.2). Catalysed by riboflavin kinase / FMN adenylyltransferase: X794_02420.

Reaction sequence 8
1. L-Glutamine => Carbamoyl phosphate. 2 ATP + L-Glutamine + HCO3- + H2O <=> 2 ADP + Orthophosphate + L-Glutamate + Carbamoyl phosphate (R00575, EC 6.3.5.5). Catalysed by carbamoyl-phosphate synthase large subunit: X794_05000; carbamoyl-phosphate synthase small subunit: X794_04995.
2. Carbamoyl phosphate => N-Carbamoyl-L-aspartate. Carbamoyl phosphate + L-Aspartate <=> Orthophosphate + N-Carbamoyl-L-aspartate (R01397, EC 2.1.3.2). Catalysed by aspartate carbamoyltransferase catalytic subunit: pyrB (X794_04985).
3. N-Carbamoyl-L-aspartate => (S)-Dihydroorotate. (S)-Dihydroorotate + H2O <=> N-Carbamoyl-L-aspartate (R01993, EC 3.5.2.3). Catalysed by dihydroorotase: X794_04990.
4. (S)-Dihydroorotate => Orotate. (S)-Dihydroorotate + NAD+ <=> Orotate + H+ + NADH (R01869, EC 1.3.1.14). Catalysed by dihydroorotate dehydrogenase electron transfer subunit: X794_05005; dihydroorotate dehydrogenase (NAD+) catalytic subunit: X794_05845.
5. Orotate + 5-Phospho-alpha-D-ribose 1-diphosphate => Orotidine 5'-phosphate. Orotidine 5'-phosphate + Diphosphate <=> Orotate + 5-Phospho-alpha-D-ribose 1-diphosphate (R01870, EC 2.4.2.10). Catalysed by orotate phosphoribosyltransferase: X794_04960.
6. Orotidine 5'-phosphate => UMP. Orotidine 5'-phosphate <=> UMP + CO2 (R00965, EC 4.1.1.23). Catalysed by orotidine-5'-phosphate decarboxylase: X794_00060.

Reaction sequence 9 (genes listed for only part of it)
1. Malonyl-[acyl-carrier protein] => Malonyl-[acp] methyl ester. Reaction R09543. No gene is listed for this step.
2. Malonyl-[acp] methyl ester => 3-Ketoglutaryl-[acp] methyl ester. Malonyl-[acp] methyl ester + Malonyl-[acyl-carrier protein] <=> 3-Ketoglutaryl-[acp] methyl ester + CO2 + Acyl-carrier protein (R10115, EC 2.3.1.179). Catalysed by 3-oxoacyl-[acyl-carrier-protein] synthase II: X794_04175.
3. 3-Ketoglutaryl-[acp] methyl ester => 3-Hydroxyglutaryl-[acp] methyl ester. 3-Ketoglutaryl-[acp] methyl ester + NADPH + H+ <=> 3-Hydroxyglutaryl-[acp] methyl ester + NADP+ (R10116, EC 1.1.1.100). Catalysed by 3-oxoacyl-[acyl-carrier protein] reductase: X794_05350.
4. 3-Hydroxyglutaryl-[acp] methyl ester => Enoylglutaryl-[acp] methyl ester. Reaction R10117. No gene is listed for this step.
5. Enoylglutaryl-[acp] methyl ester => Glutaryl-[acp] methyl ester. Enoylglutaryl-[acp] methyl ester + NADPH + H+ <=> Glutaryl-[acp] methyl ester + NADP+ (R10118, EC 1.3.1.10). Catalysed by enoyl-[acyl-carrier protein] reductase I: X794_05325.
6. Glutaryl-[acp] methyl ester => 3-Ketopimeloyl-[acp] methyl ester. Glutaryl-[acp] methyl ester + Malonyl-[acyl-carrier protein] <=> 3-Ketopimeloyl-[acp] methyl ester + CO2 + Acyl-carrier protein (R10119, EC 2.3.1.179). Catalysed by 3-oxoacyl-[acyl-carrier-protein] synthase II: X794_04175.
7. 3-Ketopimeloyl-[acp] methyl ester => 3-Hydroxypimeloyl-[acp] methyl ester. 3-Ketopimeloyl-[acp] methyl ester + NADPH + H+ <=> 3-Hydroxypimeloyl-[acp] methyl ester + NADP+ (R10120, EC 1.1.1.100). Catalysed by 3-oxoacyl-[acyl-carrier protein] reductase: X794_05350.
8. 3-Hydroxypimeloyl-[acp] methyl ester => Enoylpimeloyl-[acp] methyl ester. Reaction R10121. No gene is listed for this step.
9. Enoylpimeloyl-[acp] methyl ester => Pimeloyl-[acyl-carrier protein] methyl ester. Enoylpimeloyl-[acp] methyl ester + NADPH + H+ <=> Pimeloyl-[acyl-carrier protein] methyl ester + NADP+ (R10122, EC 1.3.1.10). Catalysed by enoyl-[acyl-carrier protein] reductase I: X794_05325.
10. Pimeloyl-[acyl-carrier protein] methyl ester => Pimeloyl-[acyl-carrier protein]. Reaction R09725. No gene is listed for this step.

Reaction sequence 10 (genes listed for only part of it)
1. L-Valine <=> 3-Methyl-2-oxobutanoic acid. L-Valine + 2-Oxoglutarate <=> 3-Methyl-2-oxobutanoic acid + L-Glutamate (R01214, EC 2.6.1.42). Catalysed by branched-chain amino acid aminotransferase: X794_00045.
2. 3-Methyl-2-oxobutanoic acid => 2-Dehydropantoate. 5,10-Methylenetetrahydrofolate + 3-Methyl-2-oxobutanoic acid + H2O <=> Tetrahydrofolate + 2-Dehydropantoate (R01226, EC 2.1.2.11). Catalysed by 3-methyl-2-oxobutanoate hydroxymethyltransferase: X794_03235.
3. 2-Dehydropantoate => (R)-Pantoate. Reaction R02472. No gene is listed for this step.
4. New starting compound: L-Aspartate => beta-Alanine. L-Aspartate <=> beta-Alanine + CO2 (R00489, EC 4.1.1.11). Catalysed by aspartate 1-decarboxylase: X794_03230.
5. (R)-Pantoate + beta-Alanine => Pantothenate. ATP + (R)-Pantoate + beta-Alanine <=> AMP + Diphosphate + Pantothenate (R02473, EC 6.3.2.1). Catalysed by pantoate--beta-alanine ligase: X794_03240.

Reaction sequence 11 (genes listed for only part of it)
1. Glycine + NAD+ => ADP-5-ethyl-4-methylthiazole-2-carboxylate. Reaction R12026. No gene is listed for this step.
2. ADP-5-ethyl-4-methylthiazole-2-carboxylate => 2-(2-Carboxy-4-methylthiazol-5-yl)ethyl phosphate. Reaction R10711. No gene is listed for this step.
3. New starting compound: Aminoimidazole ribotide => 4-Amino-2-methyl-5-(phosphooxymethyl)pyrimidine. Aminoimidazole ribotide + S-Adenosyl-L-methionine <=> 4-Amino-2-methyl-5-(phosphooxymethyl)pyrimidine + 5'-Deoxyadenosine + L-Methionine + Formate + CO (R03472, EC 4.1.99.17). Catalysed by phosphomethylpyrimidine synthase: X794_03100.
4. 4-Amino-2-methyl-5-(phosphooxymethyl)pyrimidine => 4-Amino-5-hydroxymethyl-2-methylpyrimidine diphosphate. Reaction R04509. No gene is listed for this step.
5. 4-Amino-5-hydroxymethyl-2-methylpyrimidine diphosphate + 2-(2-Carboxy-4-methylthiazol-5-yl)ethyl phosphate => Thiamin monophosphate. 4-Amino-5-hydroxymethyl-2-methylpyrimidine diphosphate + 2-(2-Carboxy-4-methylthiazol-5-yl)ethyl phosphate <=> Thiamin monophosphate + Diphosphate + CO2 (R10712, EC 2.5.1.3). Catalysed by thiamine-phosphate pyrophosphorylase: X794_03140.
6. Thiamin monophosphate => Thiamin diphosphate. ATP + Thiamin monophosphate <=> ADP + Thiamin diphosphate (R00617, EC 2.7.4.16). Catalysed by thiamine-monophosphate kinase: X794_01415.

Further reactions
* Cobalt-precorrin 7 => Cobalt-precorrin 8. Cobalt-precorrin 7 + S-Adenosyl-L-methionine <=> Cobalt-precorrin 8 + S-Adenosyl-L-homocysteine (R07775, EC 2.1.1.289). Catalysed by cobalt-precorrin-7 (C5)-methyltransferase: X794_00995.
* Cobyrinate => Cob(II)yrinate a,c diamide. Cobyrinate + 2 L-Glutamine + 2 ATP + 2 H2O <=> Cob(II)yrinate a,c diamide + 2 L-Glutamate + 2 ADP + 2 Orthophosphate (R05815, EC 6.3.5.11). Catalysed by cobyrinic acid a,c-diamide synthase: X794_00595.
* Hydrogenobyrinate => Hydrogenobyrinate a,c diamide. Hydrogenobyrinate + 2 L-Glutamine + 2 ATP + 2 H2O <=> Hydrogenobyrinate a,c diamide + 2 Orthophosphate + 2 L-Glutamate + 2 ADP (R05224, EC 6.3.5.9). Catalysed by cobyrinic acid a,c-diamide synthase: X794_00595.
* L-Glutamate => L-Glutamyl-tRNA(Glu). tRNA(Glu) + L-Glutamate + ATP <=> L-Glutamyl-tRNA(Glu) + Diphosphate + AMP (R05578, EC 6.1.1.17). Catalysed by glutamyl-tRNA synthetase: X794_05810.
* 1,4-Dihydroxy-2-naphthoate + all-trans-Polyprenyl diphosphate => Demethylmenaquinol. all-trans-Polyprenyl diphosphate + 1,4-Dihydroxy-2-naphthoate <=> Demethylmenaquinol + Diphosphate + CO2 (R10757, EC 2.5.1.74). Catalysed by 1,4-dihydroxy-2-naphthoate polyprenyltransferase: X794_01435.
* Demethylmenaquinol => Menaquinol. Demethylmenaquinol + S-Adenosyl-L-methionine <=> Menaquinol + S-Adenosyl-L-homocysteine (R09736, EC 2.1.1.163). Catalysed by demethylmenaquinone methyltransferase / 2-methoxy-6-polyprenyl-1,4-benzoquinol methylase: X794_01420, X794_01425.
* 2-Methoxy-6-all-trans-polyprenyl-1,4-benzoquinol => 5-Methoxy-2-methyl-3-(all-trans-polyprenyl)benzene-1,4-diol. S-Adenosyl-L-methionine + 2-Methoxy-6-all-trans-polyprenyl-1,4-benzoquinol <=> S-Adenosyl-L-homocysteine + 5-Methoxy-2-methyl-3-(all-trans-polyprenyl)benzene-1,4-diol (R09737, EC 2.1.1.201). Catalysed by demethylmenaquinone methyltransferase / 2-methoxy-6-polyprenyl-1,4-benzoquinol methylase: X794_01420, X794_01425.
* L-Formylkynurenine => L-Kynurenine. L-Formylkynurenine + H2O <=> Formate + L-Kynurenine (R01959, EC 3.5.1.9). Catalysed by arylformamidase: X794_02600.
* D-Mannose 1-phosphate => GDP-mannose. GTP + D-Mannose 1-phosphate <=> Diphosphate + GDP-mannose (R00885, EC 2.7.7.13). Catalysed by mannose-1-phosphate guanylyltransferase: X794_05030.
* 6-(Hydroxymethyl)-7,8-dihydropterin => Dihydropteroate. 6-(Hydroxymethyl)-7,8-dihydropterin + 4-Aminobenzoate <=> Dihydropteroate + H2O (R03066, EC 2.5.1.15). Catalysed by dihydropteroate synthase: X794_07275.
* 6-Hydroxymethyl-7,8-dihydropterin diphosphate => Dihydropteroate. 6-Hydroxymethyl-7,8-dihydropterin diphosphate + 4-Aminobenzoate <=> Diphosphate + Dihydropteroate (R03067, EC 2.5.1.15). Catalysed by dihydropteroate synthase: X794_07275.
* Dihydropteroate => Dihydrofolate. ATP + Dihydropteroate + L-Glutamate <=> ADP + Orthophosphate + Dihydrofolate (R02237, EC 6.3.2.12, 6.3.2.17). Catalysed by dihydrofolate synthase / folylpolyglutamate synthase: X794_00075.
* D-Ribose 5-phosphate + D-Glyceraldehyde 3-phosphate + L-Glutamine => Pyridoxal phosphate. D-Ribose 5-phosphate + D-Glyceraldehyde 3-phosphate + L-Glutamine <=> Pyridoxal phosphate + L-Glutamate + 3 H2O + Orthophosphate (R10089, EC 4.3.3.6). Catalysed by pyridoxal 5'-phosphate synthase pdxS subunit: X794_01330; pyridoxal 5'-phosphate synthase pdxT subunit: X794_02400.
* Phylloquinone => Phylloquinol. Phylloquinone + NADH + H+ <=> Phylloquinol + NAD+ (R03816, EC 1.6.5.2). Catalysed by NAD(P)H dehydrogenase (quinone): X794_06930.
* GTP => 7,8-Dihydroneopterin 3'-triphosphate. GTP + H2O <=> 7,8-Dihydroneopterin 3'-triphosphate + Formate (R00424, EC 3.5.4.16). Catalysed by GTP cyclohydrolase IA: X794_05010.
* 7,8-Dihydroneopterin 3'-triphosphate => 6-Pyruvoyltetrahydropterin. 7,8-Dihydroneopterin 3'-triphosphate <=> 6-Pyruvoyltetrahydropterin + Triphosphate (R04286, EC 4.2.3.12). Catalysed by 6-pyruvoyltetrahydropterin/6-carboxytetrahydropterin synthase: X794_07285.
* 4-Methyl-5-(2-phosphooxyethyl)thiazole + 4-Amino-5-hydroxymethyl-2-methylpyrimidine diphosphate => Thiamin monophosphate. 4-Amino-5-hydroxymethyl-2-methylpyrimidine diphosphate + 4-Methyl-5-(2-phosphooxyethyl)thiazole <=> Diphosphate + Thiamin monophosphate (R03223, EC 2.5.1.3). Catalysed by thiamine-phosphate pyrophosphorylase: X794_03140.
* Menaquinone => Menaquinol. Menaquinone + H+ + NADH <=> Menaquinol + NAD+ (R02964, EC 1.6.5.2). Catalysed by NAD(P)H dehydrogenase (quinone): X794_06930.
* NAD+ => NADP+. ATP + NAD+ <=> ADP + NADP+ (R00104, EC 2.7.1.23). Catalysed by NAD+ kinase: X794_01715.
* Tetrahydrofolate <=> THF-L-glutamate. ATP + Tetrahydrofolate + L-Glutamate <=> ADP + Orthophosphate + THF-L-glutamate (R00942, EC 6.3.2.17). Catalysed by dihydrofolate synthase / folylpolyglutamate synthase: X794_00075.
* L-Methionine => S-Adenosyl-L-methionine. Orthophosphate + Diphosphate + S-Adenosyl-L-methionine <=> ATP + L-Methionine + H2O (R00177, EC 2.5.1.6). Catalysed by S-adenosylmethionine synthetase: X794_01975.
* Nicotinate => Nicotinate D-ribonucleotide. Nicotinate D-ribonucleotide + Diphosphate + ADP + Orthophosphate <=> Nicotinate + 5-Phospho-alpha-D-ribose 1-diphosphate + ATP + H2O + H+ (R01724, EC 6.3.4.21). Catalysed by nicotinate phosphoribosyltransferase: X794_06085.
* Cob(I)alamin => Cobamide coenzyme. ATP + Cob(I)alamin <=> Triphosphate + Cobamide coenzyme (R01492, EC 2.5.1.17). Catalysed by cob(I)alamin adenosyltransferase: X794_01020, X794_04800, X794_05105.
* L-Cysteine => [Enzyme]-S-sulfanylcysteine. [Enzyme]-cysteine + L-Cysteine <=> [Enzyme]-S-sulfanylcysteine + L-Alanine (R07460, EC 2.8.1.7). Catalysed by cysteine desulfurase: X794_01035.
* THF-polyglutamate <=> THF-polyglutamate. ATP + THF-polyglutamate(n) + L-Glutamate <=> ADP + Orthophosphate + THF-polyglutamate(n+1) (R04241, EC 6.3.2.17). Catalysed by dihydrofolate synthase / folylpolyglutamate synthase: X794_00075.

Other genes on the map
* X794_07280: 2-amino-4-hydroxy-6-hydroxymethyldihydropteridine pyrophosphokinase [K00950; EC 2.7.6.3]

The pathway described above: Biosynthesis of cofactors - Dehalococcoides mccartyi CG5
KEGG pathway dmz01240
Class: Pathway map

Modules complete in this genome
* Adenine ribonucleotide biosynthesis, IMP => ADP,ATP (M00049)
* Pyrimidine ribonucleotide biosynthesis, UMP => UDP/UTP,CDP/CTP (M00052)
* C1-unit interconversion, prokaryotes (M00140)
* NAD biosynthesis, aspartate => quinolinate => NAD (M00115)
* Coenzyme A biosynthesis, pantothenate => CoA (M00120)
* Cobalamin biosynthesis, cobyrinate a,c-diamide => cobalamin (M00122)
* Pyridoxal phosphate biosynthesis, R5P + glyceraldehyde-3P + glutamine => pyridoxal-P (M00916)
